Peptidoglycan biosynthesis in Rhodococcus erythropolis (strain PR4 / NBRC 100887)
Subsystem of Path2Models BMID000000141990, a genome-scale metabolic model of Rhodococcus erythropolis (strain PR4 / NBRC 100887). It holds 16 reactions and 22 genes.
The model assigns no subsystems; reactions are grouped by the KEGG pathway of their KEGG reaction, so a group may be only a fragment of its pathway. Arrows are two-way because the pipeline did not curate directions.

1. UDP-N-acetylmuramoyl-L-alanyl-D-glutamyl-meso-2,6-diaminoheptanedioate:D-alanyl-D-alanine ligase(ADP-forming) (MNXR5251_i), EC 6.3.2.10, 6.3.2.15
   H(+) + UDP-N-acetylmuramoyl-L-alanyl-D-glutamyl-6-carboxy-L-lysyl-D-alanyl-D-alanine + ADP + phosphate ⇌ UDP-N-acetylmuramoyl-L-alanyl-D-gamma-glutamyl-meso-2,6-diaminoheptanedioate(4-) + ATP + D-alanyl-D-alanine  (intracellular)
   Genes: RER_35560 or MetaCyc_GHDE_3597_MONOMER
   KEGG R04617

2. D-alanine:D-alanine ligase (ADP-forming) (MNXR614_i), EC 6.3.2.4
   H(+) + D-alanyl-D-alanine + ADP + phosphate ⇌ 2 D-alanine zwitterion + ATP  (intracellular)
   Genes: RER_24160 or MetaCyc_GHDE_2443_MONOMER
   KEGG R01150

3. UDP-N-acetylmuramoyl-L-alanyl-D-glutamyl-L-lysine:alanyl-D-alanine ligase (ADP-forming) (MNXR56012_i), EC 6.3.2.10
   H(+) + ADP + UDP-N-acetyl-alpha-D-muramoyl-L-alanyl-gamma-D-glutamyl-L-lysyl-D-alanyl-D-alanine + phosphate ⇌ ATP + D-alanyl-D-alanine + UDP-N-acetylmuramoyl-L-alanyl-D-gamma-glutamyl-L-lysine(3-)  (intracellular)
   Genes: RER_35560
   KEGG R04573

4. UDP-N-acetylmuramoyl-L-alanyl-D-glutamate:L-lysine gamma-ligase (ADP-forming) (MNXR55972_i), EC 6.3.2.7
   H(+) + ADP + UDP-N-acetylmuramoyl-L-alanyl-D-gamma-glutamyl-L-lysine(3-) + phosphate ⇌ ATP + L-lysinium(1+) + UDP-N-acetylmuramoyl-L-alanyl-D-glutamate(4-)  (intracellular)
   Genes: MetaCyc_GHDE_3598_MONOMER
   KEGG R02786

5. UDP-N-acetylmuramoyl-L-alanyl-D-glutamate:(L)-meso-2,6-diaminoheptanedioate gamma-ligase (ADP-forming) (MNXR5186_i), EC 6.3.2.13
   H(+) + UDP-N-acetylmuramoyl-L-alanyl-D-gamma-glutamyl-meso-2,6-diaminoheptanedioate(4-) + ADP + phosphate ⇌ ATP + meso-2,6-diaminopimelic acid dizwitterion + UDP-N-acetylmuramoyl-L-alanyl-D-glutamate(4-)  (intracellular)
   Genes: RER_35570 or MetaCyc_GHDE_3598_MONOMER
   KEGG R02788

6. UDP-N-acetylmuramoyl-L-alanine:D-glutamate ligase(ADP-forming) (MNXR5205_i), EC 6.3.2.9
   H(+) + ADP + phosphate + UDP-N-acetylmuramoyl-L-alanyl-D-glutamate(4-) ⇌ UDP-N-acetylmuramoyl-L-alaninate(3-) + ATP + D-glutamate  (intracellular)
   Genes: RER_35540 or MetaCyc_GHDE_3595_MONOMER
   KEGG R02783

7. UDP-N-acetylmuramate:L-alanine ligase (ADP-forming) (MNXR55986_i), EC 6.3.2.8
   H(+) + UDP-N-acetylmuramoyl-L-alaninate(3-) + ADP + phosphate ⇌ ATP + L-alanine zwitterion + UDP-N-acetyl-alpha-D-muramate  (intracellular)
   Genes: RER_35510 or MetaCyc_GHDE_3592_MONOMER
   KEGG R03193

8. UDP-N-acetylmuramate:NADP+ oxidoreductase (MNXR56251_i), EC 1.1.1.158
   H(+) + NADH(2-) + UDP-N-acetyl-3-O-(1-carboxylatovinyl)-alpha-D-glucosamine ⇌ UDP-N-acetyl-alpha-D-muramate + NAD(+)  (intracellular)
   Genes: RER_16010
   KEGG R03191

9. UDP-N-acetylmuramate:NADP+ oxidoreductase (MNXR55988_i), EC 1.1.1.158
   H(+) + UDP-N-acetyl-3-O-(1-carboxylatovinyl)-alpha-D-glucosamine + NADPH ⇌ NADP(+) + UDP-N-acetyl-alpha-D-muramate  (intracellular)
   Genes: RER_16010 or MetaCyc_GHDE_1620_MONOMER
   KEGG R03192

10. undecaprenyl-diphosphate phosphohydrolase (MNXR56541_i), EC 3.6.1.27
   H2O + Undecaprenyl diphosphate ⇌ H(+) + ditrans,octacis-undecaprenyl phosphate + phosphate  (intracellular)
   Genes: RER_32020 or MetaCyc_GHDE_3236_MONOMER
   KEGG R05627

11. UDPMurAc(oyl-L-Ala-D-gamma-Glu-L-Lys-D-Ala-D-Ala):undecaprenyl-phosphate phospho-N-acetylmuramoyl-pentapeptide-transferase (MNXR59903_i), EC 2.7.8.13
   undecaprenyldiphosphonato-N-acetylmuramoyl-L-alanyl-D-gamma-glutamyl-L-lysyl-D-alanyl-D-alanine + UMP(2-) ⇌ UDP-N-acetyl-alpha-D-muramoyl-L-alanyl-gamma-D-glutamyl-L-lysyl-D-alanyl-D-alanine + ditrans,octacis-undecaprenyl phosphate  (intracellular)
   Genes: RER_35550
   KEGG R05629

12. UDP-N-acetylmuramoyl-L-alanyl-gamma-D-glutamyl-meso-2,6-diaminopimeloyl-D-alanyl-D-alanine:undecaprenyl-phosphate phospho-N-acetylmuramoyl-pentapeptide-transferase (MNXR36199_i), EC 2.7.8.13
   UDP-N-acetylmuramoyl-L-alanyl-D-glutamyl-6-carboxy-L-lysyl-D-alanyl-D-alanine + ditrans,octacis-undecaprenyl phosphate ⇌ N-acetylmuramoyl-L-alanyl-D-glutamyl-meso-2,6-diaminopimelyl-D-alanyl-D-alanine-diphosphoundecaprenol + UMP(2-)  (intracellular)
   Genes: RER_35550 or MetaCyc_GHDE_3596_MONOMER or MetaCyc_GHDE_4007_MONOMER
   KEGG R05630

13. UDP-N-acetyl-D-glucosamine:undecaprenyl-diphospho-N-acetylmuramoyl-L-alanyl-gamma-D-glutamyl-meso-2,6-diaminopimeloyl-D-alanyl-D-alanine 4-beta-N-acetylglucosaminlytransferase (MNXR55985_i), EC 2.4.1.227
   H(+) + N-acetylmuramoyl-L-alanyl-D-glutamyl-meso-2,6-diaminopimelyl-D-alanyl-D-alanine-diphosphoundecaprenyl-N-acetylglucosamine + UDP ⇌ N-acetylmuramoyl-L-alanyl-D-glutamyl-meso-2,6-diaminopimelyl-D-alanyl-D-alanine-diphosphoundecaprenol + UDP-N-acetyl-alpha-D-glucosamine(2-)  (intracellular)
   Genes: RER_35520 or MetaCyc_GHDE_3593_MONOMER
   KEGG R05032, R06174

14. Phosphoenolpyruvate:UDP-N-acetyl-D-glucosamine 1-carboxyvinyl-transferase (MNXR55980_i), EC 2.5.1.7
   UDP-N-acetyl-alpha-D-glucosamine(2-) + phosphoenolpyruvate ⇌ UDP-N-acetyl-3-O-(1-carboxylatovinyl)-alpha-D-glucosamine + phosphate  (intracellular)
   Genes: RER_39010 or MetaCyc_GHDE_3957_MONOMER
   KEGG R00660

15. UDP-N-acetyl-D-glucosamine:N-acetyl-alpha-D-muramyl(oyl-L-Ala-gamma-D-Glu-L-Lys-D-Ala-D-Ala)-diphosphoundecaprenol 4-beta-N-acetylglucosaminlytransferase (MNXR55984_i), EC 2.4.1.227
   H(+) + undecaprenyldiphosphonato-N-acetyl-(N-acetylglucosaminyl)muramoyl-L-alanyl-gamma-D-glutamyl-L-lysyl-D-alanyl-D-alanine + UDP ⇌ undecaprenyldiphosphonato-N-acetylmuramoyl-L-alanyl-D-gamma-glutamyl-L-lysyl-D-alanyl-D-alanine + UDP-N-acetyl-alpha-D-glucosamine(2-)  (intracellular)
   Genes: RER_35520 or MetaCyc_GHDE_3593_MONOMER
   KEGG R05662, R06173

16. [poly-N-acetyl-D-glucosaminyl-(1->4)-(N-acetyl-D-muramoylpentapeptide)]-diphosphoundecaprenol:[N-acetyl-D-glucosaminyl-(1->4)-N-acetyl-D-muramoylpentapeptide]-diphosphoundecaprenol polysaccharidetransferase (MNXR59664_i), EC 2.4.1.129
   [GlcNAc-(1->4)-Mur2Ac(oyl-L-Ala-g-D-Glu-A2pm-D-Ala-D-Ala)]n-diphosphoundecaprenol + Undecaprenyl diphosphate ⇌ [GlcNAc-(1->4)-Mur2Ac(oyl-L-Ala-g-D-Glu-A2pm-D-Ala-D-Ala)]n-diphosphoundecaprenol + N-acetylmuramoyl-L-alanyl-D-glutamyl-meso-2,6-diaminopimelyl-D-alanyl-D-alanine-diphosphoundecaprenyl-N-acetylglucosamine  (intracellular)
   Genes: RER_00300
   KEGG R04519, R06177